Cardiolipin Biosynthesis CL(8:0/21:0/i-24:0/25:0) (SMP0252895)

Organism: Homo sapiens
Category: Metabolite Pathway / Metabolic

Summary:
Cardiolipin (CL) is an important component of the inner mitochondrial membrane where it constitutes about 20% of the total lipid composition. It is essential for the optimal function of numerous enzymes that are involved in mitochondrial energy metabolism (Wikipedia). Cardiolipin biosynthesis occurs mainly in the mitochondria, but there also exists an alternative synthesis route for CDP-diacylglycerol that takes place in the endoplasmic reticulum. This second route may supplement this pathway. All membrane-localized enzymes are coloured dark green in the image. First, dihydroxyacetone phosphate (or glycerone phosphate) from glycolysis is used by the cytosolic enzyme glycerol-3-phosphate dehydrogenase [NAD(+)] to synthesize sn-glycerol 3-phosphate. Second, the mitochondrial outer membrane enzyme glycerol-3-phosphate acyltransferase esterifies an acyl-group to the sn-1 position of sn-glycerol 3-phosphate to form 1-acyl-sn-glycerol 3-phosphate (lysophosphatidic acid or LPA). Third, the enzyme 1-acyl-sn-glycerol-3-phosphate acyltransferase converts LPA into phosphatidic acid (PA or 1,2-diacyl-sn-glycerol 3-phosphate) by esterifying an acyl-group to the sn-2 position of the glycerol backbone. PA is then transferred to the inner mitochondrial membrane to continue cardiolipin synthesis. Fourth, magnesium-dependent phosphatidate cytidylyltransferase catalyzes the conversion of PA into CDP-diacylglycerol. Fifth, CDP-diacylglycerol--glycerol-3-phosphate 3-phosphatidyltransferase synthesizes phosphatidylglycerophosphate (PGP). Sixth, phosphatidylglycerophosphatase and protein-tyrosine phosphatase dephosphorylates PGP to form phosphatidylglycerol (PG). Last, cardiolipin synthase catalyzes the synthesis of cardiolipin by transferring a phosphatidyl group from a second CDP-diacylglycerol to PG. It requires a divalent metal cation cofactor.

References:
PMID 16678169, PMID 21173190, PMID 22409430, PMID 16460752, PMID 24549054, PMID 7772607, PMID 14702039, PMID 17974005